Membrane bioenergetics in an organism or community that the file does not name
Subsystem of SRR9219895.asm1 (Gibbons-Lab/2021_microbiome_course_data), a genome-scale metabolic model of an organism or community that the file does not name. It holds 4 reactions and 6 genes.
The model file names no subsystems; reactions are grouped by the subsystem or pathway that their identifiers have in BiGG, VMH, KEGG or MetaCyc, so a group may be only a fragment of its pathway.

- FMN C17H19N4O9P + H+ + NADPH → Flavin mononucleotide reduced C17H21N4O9P + NADP+ in the cytosol. FMN reductase  NADPH dependent, encoded by k141_52_59. MetaNetX MNXR99608.
- 2 H+ [cytosol] + Menaquinol 7 [cytosol] + 0.5 O2 [cytosol] → H2O [cytosol] + 2 H+ [extracellular space] + Menaquinone 7 [cytosol]. Menaquinol oxidase  71 protons, encoded by k141_188_44 and k141_69_38. MetaNetX MNXR97037.
- H+ + Menaquinone 7 + NADH → Menaquinol 7 + NAD+ in the cytosol. NADH dehydrogenase  Menaquinone 7  no proton, encoded by k141_87_20. Rhea 35559, 35560; MetaNetX MNXR101871.
- 2 H+ [cytosol] + Menaquinol 7 [cytosol] + Nitrate [cytosol] → H2O [cytosol] + 2 H+ [extracellular space] + Menaquinone 7 [cytosol] + Nitrite [cytosol]. Nitrate reductase, encoded by k141_152_22 or k141_85_72. MetaNetX MNXR102059.

Genes: k141_188_44, k141_69_38, k141_52_59, k141_87_20, k141_152_22, k141_85_72